One subsystem of AOryzifermentans (Anna-cell/mimeco), a genome-scale metabolic model of an organism or community that the file does not name: 47 reactions.

1. Butanoate:CoA ligase (AMP-forming), EC 6.2.1.3
   ATP + CoA + Butyrate => PPi + H+ + AMP + Butyryl-CoA  (cytosol)
   KEGG R01176; MetaNetX MNXR106852

2. FACOAL140(ISO), EC 6.2.1.3
   ATP + CoA + fa1 => PPi + AMP + fa1coa  (cytosol)

3. FACOAL150(anteiso), EC 6.2.1.3
   ATP + CoA + fa4 => PPi + AMP + fa4coa  (cytosol)

4. FACOAL150(ISO), EC 6.2.1.3
   ATP + CoA + fa3 => PPi + AMP + fa3coa  (cytosol)

5. FACOAL160(ISO), EC 6.2.1.3
   ATP + CoA + fa6 => PPi + AMP + fa6coa  (cytosol)

6. FACOAL170(anteiso), EC 6.2.1.3
   ATP + CoA + fa12 => PPi + AMP + fa12coa  (cytosol)

7. FACOAL170(ISO), EC 6.2.1.3
   ATP + CoA + fa11 => PPi + AMP + fa11coa  (cytosol)

8. fatty-acid-CoA ligase (decanoate transport via vectoral Co-A coupling), EC 6.2.1.3
   ATP [cytosol] + CoA [cytosol] + H+ [extracellular space] + Decanoate [extracellular space] => PPi [cytosol] + 2 H+ [cytosol] + AMP [cytosol] + Decanoyl-CoA [cytosol]

9. decanoyl-CoA hydrolase, EC 3.1.2.2
   H2O + Decanoyl-CoA => H+ + CoA + Decanoate  (cytosol)
   MetaNetX MNXR122908

10. fatty-acid--CoA ligase (decanoate), peroxisomal, EC 6.2.1.3
   ATP + CoA + Decanoate => PPi + H+ + AMP + Decanoyl-CoA  (cytosol)
   MetaNetX MNXR118203

11. fatty-acid-CoA ligase (dodecanoate transport via vectoral Co-A coupling), EC 6.2.1.3
   ATP [cytosol] + CoA [cytosol] + H+ [extracellular space] + ddca [extracellular space] => PPi [cytosol] + 2 H+ [cytosol] + AMP [cytosol] + Lauroyl-CoA [cytosol]

12. lauroyl-CoA hydrolase, EC 3.1.2.2
   H2O + Lauroyl-CoA => H+ + CoA + ddca  (cytosol)
   MetaNetX MNXR122907

13. acyl-coenzyme A ligase, EC 6.2.1.3
   ATP + CoA + ddca => PPi + H+ + AMP + Lauroyl-CoA  (cytosol)
   MetaNetX MNXR120051

14. fatty-acid-CoA ligase (tetradecanoate transport via vectoral Co-A coupling), EC 6.2.1.3
   ATP [cytosol] + CoA [cytosol] + H+ [extracellular space] + Myristic acid [extracellular space] => PPi [cytosol] + 2 H+ [cytosol] + AMP [cytosol] + Myristoyl-CoA [cytosol]

15. myristoyl-CoA hydrolase, EC 3.1.2.2
   H2O + Myristoyl-CoA => H+ + CoA + Myristic acid  (cytosol)
   MetaNetX MNXR122906

16. acyl-coenzyme A ligase, EC 6.2.1.3
   ATP + CoA + Myristic acid => PPi + H+ + AMP + Myristoyl-CoA  (cytosol)

17. fatty-acid-CoA ligase (tetradecenoate transport via vectoral Co-A coupling), EC 6.2.1.3
   ATP [cytosol] + CoA [cytosol] + H+ [extracellular space] + tetradecenoate [extracellular space] => PPi [cytosol] + H+ [cytosol] + AMP [cytosol] + Tetradecenoyl-CoA [cytosol]

18. fatty-acid-CoA ligase (hexadecanoate transport via vectoral Co-A coupling), EC 6.2.1.3
   ATP [cytosol] + CoA [cytosol] + H+ [extracellular space] + Palmitate [extracellular space] => PPi [cytosol] + 2 H+ [cytosol] + AMP [cytosol] + Palmitoyl-CoA [cytosol]

19. Palmitoyl-CoA hydrolase, EC 3.1.2.2
   H2O + Palmitoyl-CoA => H+ + CoA + Palmitate  (cytosol)
   KEGG R01274; MetaNetX MNXR99131

20. Palmitate:CoA ligase (AMP-forming), EC 6.2.1.3
   ATP + CoA + Palmitate => PPi + H+ + AMP + Palmitoyl-CoA  (cytosol)
   KEGG R01280; MetaNetX MNXR99153

21. fatty-acid-CoA ligase (hexadecenoate transport via vectoral Co-A coupling), EC 6.2.1.3
   ATP [cytosol] + CoA [cytosol] + H+ [extracellular space] + hexadecenoate [extracellular space] => PPi [cytosol] + H+ [cytosol] + AMP [cytosol] + Hexadecenoyl-CoA [cytosol]

22. fatty-acid-CoA ligase (octadecanoate transport via vectoral Co-A coupling), EC 6.2.1.3
   ATP [cytosol] + CoA [cytosol] + H+ [extracellular space] + ocdca [extracellular space] => PPi [cytosol] + 2 H+ [cytosol] + AMP [cytosol] + strcoa [cytosol]

23. Stearoyl-CoA hydrolase, EC 3.1.2.2
   H2O + strcoa => H+ + CoA + ocdca  (cytosol)
   KEGG R08174; MetaNetX MNXR99133

24. acyl-coenzyme A ligase, EC 6.2.1.3
   ATP + CoA + ocdca => PPi + H+ + AMP + strcoa  (cytosol)
   MetaNetX MNXR99164

25. fatty-acid-CoA ligase (octadecenoate transport via vectoral Co-A coupling), EC 6.2.1.3
   ATP [cytosol] + CoA [cytosol] + H+ [extracellular space] + octadecenoate [extracellular space] => PPi [cytosol] + H+ [cytosol] + AMP [cytosol] + Octadecenoyl-CoA [cytosol]

26. fatty-acid-CoA ligase (hexanoate transport via vectoral Co-A coupling), EC 6.2.1.3
   ATP [cytosol] + CoA [cytosol] + H+ [extracellular space] + Hexanoate [extracellular space] => PPi [cytosol] + 2 H+ [cytosol] + AMP [cytosol] + Hexanoyl-CoA [cytosol]

27. fatty-acid-CoA ligase (octanoate transport via vectoral Co-A coupling), EC 6.2.1.3
   ATP [cytosol] + CoA [cytosol] + H+ [extracellular space] + octanoate [extracellular space] => PPi [cytosol] + 2 H+ [cytosol] + AMP [cytosol] + Octanoyl-CoA [cytosol]

28. octanoyl-CoA ligase, EC 6.2.1.3
   ATP + CoA + octanoate => PPi + H+ + AMP + Octanoyl-CoA  (cytosol)
   MetaNetX MNXR99205

29. fatty-acid--CoA ligase (octadecynoate), EC 6.2.1.3
   ATP + CoA + octadecynoate => PPi + AMP + Octadecynoyl-CoA  (cytosol)

30. fatty-acid--CoA ligase (Iso-C16:1), EC 6.2.1.3
   ATP + CoA + Fatty acid (Iso-C16:1) <=> PPi + H+ + AMP + Iso-C16:1 CoA  (cytosol)

31. fatty-acid--CoA ligase (anteiso-C17:1), EC 6.2.1.3
   ATP + CoA + Fatty acid (Anteiso-C17:1) <=> PPi + H+ + AMP + Anteiso-C17:1 CoA  (cytosol)

32. fatty-acid--CoA ligase (Iso-C17:1), EC 6.2.1.3
   ATP + CoA + Fatty acid (Iso-C17:1) <=> PPi + H+ + AMP + Iso-C17:1 CoA  (cytosol)

33. fatty-acid--CoA ligase (Iso-C14:0), EC 6.2.1.3
   ATP + CoA + fa1 => PPi + AMP + Iso-C14:0 CoA  (cytosol)

34. fatty-acid--CoA ligase (anteiso-C15:0), EC 6.2.1.3
   ATP + CoA + fa4 => PPi + AMP + Anteiso-C15:0 CoA  (cytosol)

35. fatty-acid--CoA ligase (Iso-C15:0), EC 6.2.1.3
   ATP + CoA + fa3 => PPi + AMP + Iso-C15:0 CoA  (cytosol)

36. fatty-acid--CoA ligase (Iso-C16:0), EC 6.2.1.3
   ATP + CoA + fa6 => PPi + AMP + Iso-C16:0 CoA  (cytosol)

37. fatty-acid--CoA ligase (Iso-C17:0), EC 6.2.1.3
   ATP + CoA + fa11 => PPi + AMP + Iso-C17:0 CoA  (cytosol)

38. Icosanoyl-CoA hydrolase, EC 3.1.2.2
   H2O + Icosanoyl-CoA => 2 H+ + CoA + Arachidic acid  (cytosol)
   KEGG R08175; MetaNetX MNXR111749

39. Oleoyl-CoA hydrolase, EC 3.1.2.2
   H2O + Oleoyl-CoA => H+ + CoA + Oleate  (cytosol)
   KEGG R08176; MetaNetX MNXR111750

40. acyl coa transferase (c18:1(c9)), EC 6.2.1.3
   ATP + CoA + Oleate => PPi + H+ + AMP + cis-octadec-9-enoyl-coa  (cytosol)
   MetaNetX MNXR122919

41. Linoleoyl-CoA hydrolase, EC 3.1.2.2
   H2O + Linoleoyl-CoA => 2 H+ + CoA + Linoleate  (cytosol)
   KEGG R08177; MetaNetX MNXR99136

42. rxn11713, EC 3.1.2.2
   H2O + alpha-Linolenoyl-CoA => 2 H+ + CoA + Linolenate  (cytosol)
   KEGG R08178; MetaNetX MNXR99138

43. rxn11714, EC 3.1.2.2
   H2O + (5Z,8Z,11Z,14Z,17Z)-Icosapentaenoyl-CoA => 2 H+ + CoA + Eicosapentaenoic acid  (cytosol)
   KEGG R08179; MetaNetX MNXR111751

44. rxn11715, EC 3.1.2.2
   H2O + (4Z,7Z,10Z,13Z,16Z,19Z)-Docosahexaenoyl-CoA => 2 H+ + CoA + Docosahexaenoic acid  (cytosol)
   KEGG R08180; MetaNetX MNXR111752

45. rxn11716, EC 3.1.2.2
   H2O + gamma-Linolenoyl-CoA => 2 H+ + CoA + Gamolenic acid  (cytosol)
   KEGG R08181; MetaNetX MNXR111753

46. rxn11717, EC 3.1.2.2
   H2O + 8,11,14-Icosatrienoyl-CoA => 2 H+ + CoA + 8,11,14-Icosatrienoate  (cytosol)
   KEGG R08182; MetaNetX MNXR111754

47. rxn11718, EC 3.1.2.2
   H2O + Arachidonyl-CoA => 2 H+ + CoA + Arachidonate  (cytosol)
   KEGG R08183; MetaNetX MNXR111755

Subsystem: cutin biosynthesis